Reactions with no subsystem in Chlamydomonas reinhardtii (part 17 of 32)
Subsystem of pso_input (HerbertYao/algal-pcFBA), a genome-scale metabolic model of Chlamydomonas reinhardtii. It holds 10918 reactions and 379 genes.

reaction | equation | compartment | EC | gene rule | PMID
cplxForm_x(600) | protein_Cre06.g304650.t1.1 → cplx_x(600) | several | - | - | -
enzymeForm_PAIL4PT18111Z160_cplx_x(600) | 0.388042 cplx_x(600) → enzyme_PAIL4PT18111Z160 | several | - | - | -
enzymeForm_PAIL4PT18111Z160_rev_cplx_x(600) | 0.388042 cplx_x(600) → enzyme_PAIL4PT18111Z160_rev | several | - | - | -
enzymeForm_PAIL4PT1819Z160_cplx_x(600) | 0.388042 cplx_x(600) → enzyme_PAIL4PT1819Z160 | several | - | - | -
enzymeForm_PAIL4PT1819Z160_rev_cplx_x(600) | 0.388042 cplx_x(600) → enzyme_PAIL4PT1819Z160_rev | several | - | - | -
cplxForm_x(603) | protein_Cre12.g523050.t1.1 → cplx_x(603) | several | - | - | -
enzymeForm_PAIL45PT18111Z160_cplx_x(603) | 0.363156 cplx_x(603) → enzyme_PAIL45PT18111Z160 | several | - | - | -
enzymeForm_PAIL45PT18111Z160_rev_cplx_x(603) | 0.363156 cplx_x(603) → enzyme_PAIL45PT18111Z160_rev | several | - | - | -
enzymeForm_PAIL45PT1819Z160_cplx_x(603) | 0.363156 cplx_x(603) → enzyme_PAIL45PT1819Z160 | several | - | - | -
enzymeForm_PAIL45PT1819Z160_rev_cplx_x(603) | 0.363156 cplx_x(603) → enzyme_PAIL45PT1819Z160_rev | several | - | - | -
cplxForm_x(601) | protein_Cre06.g249950.t1.1 → cplx_x(601) | several | - | - | -
enzymeForm_PAIL45PT18111Z160_cplx_x(601) | 0.684924 cplx_x(601) → enzyme_PAIL45PT18111Z160 | several | - | - | -
enzymeForm_PAIL45PT18111Z160_rev_cplx_x(601) | 0.684924 cplx_x(601) → enzyme_PAIL45PT18111Z160_rev | several | - | - | -
enzymeForm_PAIL45PT1819Z160_cplx_x(601) | 0.684924 cplx_x(601) → enzyme_PAIL45PT1819Z160 | several | - | - | -
enzymeForm_PAIL45PT1819Z160_rev_cplx_x(601) | 0.684924 cplx_x(601) → enzyme_PAIL45PT1819Z160_rev | several | - | - | -
cplxForm_x(602) | protein_Cre09.g400478.t1.1 → cplx_x(602) | several | - | - | -
enzymeForm_PAIL45PT18111Z160_cplx_x(602) | 0.727636 cplx_x(602) → enzyme_PAIL45PT18111Z160 | several | - | - | -
enzymeForm_PAIL45PT18111Z160_rev_cplx_x(602) | 0.727636 cplx_x(602) → enzyme_PAIL45PT18111Z160_rev | several | - | - | -
enzymeForm_PAIL45PT1819Z160_cplx_x(602) | 0.727636 cplx_x(602) → enzyme_PAIL45PT1819Z160 | several | - | - | -
enzymeForm_PAIL45PT1819Z160_rev_cplx_x(602) | 0.727636 cplx_x(602) → enzyme_PAIL45PT1819Z160_rev | several | - | - | -
cplxForm_x(604) | protein_Cre12.g530050.t1.2 → cplx_x(604) | several | - | - | -
enzymeForm_PAIL45PH18111Z160_cplx_x(604) | 0.489613 cplx_x(604) → enzyme_PAIL45PH18111Z160 | several | - | - | -
enzymeForm_PAIL45PH18111Z160_rev_cplx_x(604) | 0.489613 cplx_x(604) → enzyme_PAIL45PH18111Z160_rev | several | - | - | -
enzymeForm_PAIL45PH1819Z160_cplx_x(604) | 0.489613 cplx_x(604) → enzyme_PAIL45PH1819Z160 | several | - | - | -
enzymeForm_PAIL45PH1819Z160_rev_cplx_x(604) | 0.489613 cplx_x(604) → enzyme_PAIL45PH1819Z160_rev | several | - | - | -
cplxForm_x(605) | protein_Cre06.g270200.t1.1 → cplx_x(605) | several | - | - | -
enzymeForm_PAIL45ITPH18111Z160_cplx_x(605) | 1.13953 cplx_x(605) → enzyme_PAIL45ITPH18111Z160 | several | - | - | -
enzymeForm_PAIL45ITPH18111Z160_rev_cplx_x(605) | 1.13953 cplx_x(605) → enzyme_PAIL45ITPH18111Z160_rev | several | - | - | -
enzymeForm_PAIL45ITPH1819Z160_cplx_x(605) | 1.13953 cplx_x(605) → enzyme_PAIL45ITPH1819Z160 | several | - | - | -
enzymeForm_PAIL45ITPH1819Z160_rev_cplx_x(605) | 1.13953 cplx_x(605) → enzyme_PAIL45ITPH1819Z160_rev | several | - | - | -
cplxForm_x(606) | protein_Cre01.g035500.t1.2 → cplx_x(606) | several | - | - | -
enzymeForm_PAIL3PT1819Z160_cplx_x(606) | 0.633944 cplx_x(606) → enzyme_PAIL3PT1819Z160 | several | - | - | -
enzymeForm_PAIL3PT1819Z160_rev_cplx_x(606) | 0.633944 cplx_x(606) → enzyme_PAIL3PT1819Z160_rev | several | - | - | -
enzymeForm_PAIL3PT18111Z160_cplx_x(606) | 0.633944 cplx_x(606) → enzyme_PAIL3PT18111Z160 | several | - | - | -
enzymeForm_PAIL3PT18111Z160_rev_cplx_x(606) | 0.633944 cplx_x(606) → enzyme_PAIL3PT18111Z160_rev | several | - | - | -
cplxForm_x(607) | protein_Cre12.g512300.t1.2 → cplx_x(607) | several | - | - | -
enzymeForm_LLOX13_cplx_x(607) | 0.651564 cplx_x(607) → enzyme_LLOX13 | several | - | - | -
enzymeForm_LLOX13_rev_cplx_x(607) | 0.651564 cplx_x(607) → enzyme_LLOX13_rev | several | - | - | -
cplxForm_x(608) | protein_Cre17.g734200.t1.2 → cplx_x(608) | several | - | - | -
enzymeForm_DAPAT_cplx_x(608) | 1.28124 cplx_x(608) → enzyme_DAPAT | several | - | - | -
enzymeForm_DAPAT_rev_cplx_x(608) | 1.28124 cplx_x(608) → enzyme_DAPAT_rev | several | - | - | -
enzymeForm_NanoG0003_chl_cplx_x(608) | 1.28124 cplx_x(608) → enzyme_NanoG0003_chl | several | - | - | -
enzymeForm_NanoG0003_chl_rev_cplx_x(608) | 1.28124 cplx_x(608) → enzyme_NanoG0003_chl_rev | several | - | - | -
enzymeForm_NanoG0068_chl_cplx_x(608) | 1.28124 cplx_x(608) → enzyme_NanoG0068_chl | several | - | - | -
enzymeForm_NanoG0068_chl_rev_cplx_x(608) | 1.28124 cplx_x(608) → enzyme_NanoG0068_chl_rev | several | - | - | -
enzymeForm_NanoG0145_chl_cplx_x(608) | 1.28124 cplx_x(608) → enzyme_NanoG0145_chl | several | - | - | -
enzymeForm_NanoG0145_chl_rev_cplx_x(608) | 1.28124 cplx_x(608) → enzyme_NanoG0145_chl_rev | several | - | - | -
enzymeForm_NanoG0187_chl_cplx_x(608) | 1.28124 cplx_x(608) → enzyme_NanoG0187_chl | several | - | - | -
enzymeForm_NanoG0187_chl_rev_cplx_x(608) | 1.28124 cplx_x(608) → enzyme_NanoG0187_chl_rev | several | - | - | -
enzymeForm_NanoG1351_chl_cplx_x(608) | 1.28124 cplx_x(608) → enzyme_NanoG1351_chl | several | - | - | -
enzymeForm_NanoG1351_chl_rev_cplx_x(608) | 1.28124 cplx_x(608) → enzyme_NanoG1351_chl_rev | several | - | - | -
enzymeForm_R07613_h_chl_cplx_x(608) | 1.28124 cplx_x(608) → enzyme_R07613_h_chl | several | - | - | -
enzymeForm_R07613_h_chl_rev_cplx_x(608) | 1.28124 cplx_x(608) → enzyme_R07613_h_chl_rev | several | - | - | -
cplxForm_x(609) | protein_Cre05.g237400.t1.2 → cplx_x(609) | several | - | - | -
enzymeForm_DAPEP_cplx_x(609) | 1.62783 cplx_x(609) → enzyme_DAPEP | several | - | - | -
enzymeForm_DAPEP_rev_cplx_x(609) | 1.62783 cplx_x(609) → enzyme_DAPEP_rev | several | - | - | -
cplxForm_x(610) | protein_Cre01.g050100.t1.2 → cplx_x(610) | several | - | - | -
enzymeForm_DAPDC_cplx_x(610) | 1.21112 cplx_x(610) → enzyme_DAPDC | several | - | - | -
enzymeForm_DAPDC_rev_cplx_x(610) | 1.21112 cplx_x(610) → enzyme_DAPDC_rev | several | - | - | -
cplxForm_x(611) | protein_Cre02.g107300.t1.2 → cplx_x(611) | several | - | - | -
enzymeForm_DHDPS_cplx_x(611) | 1.5258 cplx_x(611) → enzyme_DHDPS | several | - | - | -
enzymeForm_DHDPS_rev_cplx_x(611) | 1.5258 cplx_x(611) → enzyme_DHDPS_rev | several | - | - | -
enzymeForm_NanoG0293_chl_cplx_x(611) | 1.5258 cplx_x(611) → enzyme_NanoG0293_chl | several | - | - | -
enzymeForm_NanoG0293_chl_rev_cplx_x(611) | 1.5258 cplx_x(611) → enzyme_NanoG0293_chl_rev | several | - | - | -
cplxForm_x(612) | protein_Cre14.g627850.t1.2 → cplx_x(612) | several | - | - | -
enzymeForm_DHPR_cplx_x(612) | 1.67715 cplx_x(612) → enzyme_DHPR | several | - | - | -
enzymeForm_DHPR_rev_cplx_x(612) | 1.67715 cplx_x(612) → enzyme_DHPR_rev | several | - | - | -
cplxForm_x(613) | protein_Cre16.g656300.t1.1 → cplx_x(613) | several | - | - | -
enzymeForm_DHPR_cplx_x(613) | 1.67664 cplx_x(613) → enzyme_DHPR | several | - | - | -
enzymeForm_DHPR_rev_cplx_x(613) | 1.67664 cplx_x(613) → enzyme_DHPR_rev | several | - | - | -
cplxForm_x(614) | protein_Cre03.g160500.t1.2 → cplx_x(614) | several | - | - | -
enzymeForm_LYSTLm_cplx_x(614) | 0.997485 cplx_x(614) → enzyme_LYSTLm | several | - | - | -
enzymeForm_LYSTLm_rev_cplx_x(614) | 0.997485 cplx_x(614) → enzyme_LYSTLm_rev | several | - | - | -
enzymeForm_LYSTL_cplx_x(614) | 0.997485 cplx_x(614) → enzyme_LYSTL | several | - | - | -
enzymeForm_LYSTL_rev_cplx_x(614) | 0.997485 cplx_x(614) → enzyme_LYSTL_rev | several | - | - | -
cplxForm_x(615) | protein_Cre06.g296250.t1.1 → cplx_x(615) | several | - | - | -
enzymeForm_LYSTLm_cplx_x(615) | 0.986915 cplx_x(615) → enzyme_LYSTLm | several | - | - | -
enzymeForm_LYSTLm_rev_cplx_x(615) | 0.986915 cplx_x(615) → enzyme_LYSTLm_rev | several | - | - | -
cplxForm_x(616) | protein_Cre09.g391450.t1.2 → cplx_x(616) | several | - | - | -
enzymeForm_COORr_cplx_x(616) | 0.968243 cplx_x(616) → enzyme_COORr | several | - | - | -
enzymeForm_COORr_rev_cplx_x(616) | 0.968243 cplx_x(616) → enzyme_COORr_rev | several | - | - | -
cplxForm_x(617) | protein_Cre09.g391650.t1.2 → cplx_x(617) | several | - | - | -
enzymeForm_COORr_cplx_x(617) | 0.965915 cplx_x(617) → enzyme_COORr | several | - | - | -
enzymeForm_COORr_rev_cplx_x(617) | 0.965915 cplx_x(617) → enzyme_COORr_rev | several | - | - | -
cplxForm_x(75) | protein_Cre01.g000650.t1.1 → cplx_x(75) | several | - | - | -
enzymeForm_MMAOR_cplx_x(75) | 0.850167 cplx_x(75) → enzyme_MMAOR | several | - | - | -
enzymeForm_MMAOR_rev_cplx_x(75) | 0.850167 cplx_x(75) → enzyme_MMAOR_rev | several | - | - | -
cplxForm_x(76) | protein_Cre09.g402515.t1.1 → cplx_x(76) | several | - | - | -
enzymeForm_MMAOR_cplx_x(76) | 0.907756 cplx_x(76) → enzyme_MMAOR | several | - | - | -
enzymeForm_MMAOR_rev_cplx_x(76) | 0.907756 cplx_x(76) → enzyme_MMAOR_rev | several | - | - | -
enzymeForm_NanoG0307_chl_cplx_x(76) | 0.907756 cplx_x(76) → enzyme_NanoG0307_chl | several | - | - | -
NanoG0307_chl | H2O [H] + O2 [H] + cadv [H] + 4.2735 enzyme_NanoG0307_chl → H+ [H] + Ammonia [H] + h2o2 [H] + 5apent [H] + 4.2735 enzyme_NanoG0307_chl_rev | several | - | Cre09.g402515.t1.1 | -
enzymeForm_NanoG0307_chl_rev_cplx_x(76) | 0.907756 cplx_x(76) → enzyme_NanoG0307_chl_rev | several | - | - | -
cplxForm_x(618) | protein_Cre03.g204250.t1.2 → cplx_x(618) | several | - | - | -
enzymeForm_ADSH_cplx_x(618) | 1.19143 cplx_x(618) → enzyme_ADSH | several | - | - | -
enzymeForm_ADSH_rev_cplx_x(618) | 1.19143 cplx_x(618) → enzyme_ADSH_rev | several | - | - | -
enzymeForm_ADSHm_cplx_x(618) | 1.19143 cplx_x(618) → enzyme_ADSHm | several | - | - | -
enzymeForm_ADSHm_rev_cplx_x(618) | 1.19143 cplx_x(618) → enzyme_ADSHm_rev | several | - | - | -
enzymeForm_SEAHCYSHYD_cplx_x(618) | 1.19143 cplx_x(618) → enzyme_SEAHCYSHYD | several | - | - | -
enzymeForm_SEAHCYSHYD_rev_cplx_x(618) | 1.19143 cplx_x(618) → enzyme_SEAHCYSHYD_rev | several | - | - | -
cplxForm_x(619) | protein_Cre12.g542850.t1.2 → cplx_x(619) | several | - | - | -
enzymeForm_ACDO_cplx_x(619) | 2.16734 cplx_x(619) → enzyme_ACDO | several | - | - | -
enzymeForm_ACDO_rev_cplx_x(619) | 2.16734 cplx_x(619) → enzyme_ACDO_rev | several | - | - | -
enzymeForm_ACDO_co_cplx_x(619) | 2.16734 cplx_x(619) → enzyme_ACDO [co] | several | - | - | -
enzymeForm_ACDO_co_rev_cplx_x(619) | 2.16734 cplx_x(619) → enzyme_ACDO_co_rev | several | - | - | -
cplxForm_x(620) | protein_Cre06.g306400.t1.2 → cplx_x(620) | several | - | - | -
enzymeForm_ACPCS_cplx_x(620) | 1.32074 cplx_x(620) → enzyme_ACPCS | several | - | - | -
enzymeForm_ACPCS_rev_cplx_x(620) | 1.32074 cplx_x(620) → enzyme_ACPCS_rev | several | - | - | -
cplxForm_x(621) | protein_Cre01.g016528.t1.1 → cplx_x(621) | several | - | - | -
enzymeForm_ACRS_cplx_x(621) | 1.1815 cplx_x(621) → enzyme_ACRS | several | - | - | -
enzymeForm_ACRS_rev_cplx_x(621) | 1.1815 cplx_x(621) → enzyme_ACRS_rev | several | - | - | -
enzymeForm_ACRSP_cplx_x(621) | 1.1815 cplx_x(621) → enzyme_ACRSP | several | - | - | -
enzymeForm_ACRSP_rev_cplx_x(621) | 1.1815 cplx_x(621) → enzyme_ACRSP_rev | several | - | - | -
cplxForm_x(622) | protein_Cre10.g461750.t1.1 → cplx_x(622) | several | - | - | -
enzymeForm_DMT_cplx_x(622) | 0.395979 cplx_x(622) → enzyme_DMT | several | - | - | -
enzymeForm_DMT_rev_cplx_x(622) | 0.395979 cplx_x(622) → enzyme_DMT_rev | several | - | - | -
cplxForm_x(623) | protein_Cre12.g484600.t1.2 → cplx_x(623) | several | - | - | -
enzymeForm_DMT_cplx_x(623) | 0.959764 cplx_x(623) → enzyme_DMT | several | - | - | -
enzymeForm_DMT_rev_cplx_x(623) | 0.959764 cplx_x(623) → enzyme_DMT_rev | several | - | - | -
cplxForm_x(624) | protein_Cre08.g363300.t1.2 → cplx_x(624) | several | - | - | -
enzymeForm_M5TAP_cplx_x(624) | 1.37173 cplx_x(624) → enzyme_M5TAP | several | - | - | -
enzymeForm_M5TAP_rev_cplx_x(624) | 1.37173 cplx_x(624) → enzyme_M5TAP_rev | several | - | - | -
cplxForm_x(625) | protein_Cre16.g673550.t1.1 → cplx_x(625) | several | - | - | -
enzymeForm_M5TRK_cplx_x(625) | 0.782972 cplx_x(625) → enzyme_M5TRK | several | - | - | -
enzymeForm_M5TRK_rev_cplx_x(625) | 0.782972 cplx_x(625) → enzyme_M5TRK_rev | several | - | - | -
enzymeForm_M5TRPI_cplx_x(625) | 0.782972 cplx_x(625) → enzyme_M5TRPI | several | - | - | -
enzymeForm_M5TRPI_rev_cplx_x(625) | 0.782972 cplx_x(625) → enzyme_M5TRPI_rev | several | - | - | -
cplxForm_x(626) | protein_Cre16.g687518.t1.1 → cplx_x(626) | several | - | - | -
enzymeForm_M5TRPI_cplx_x(626) | 1.57491 cplx_x(626) → enzyme_M5TRPI | several | - | - | -
enzymeForm_M5TRPI_rev_cplx_x(626) | 1.57491 cplx_x(626) → enzyme_M5TRPI_rev | several | - | - | -
cplxForm_x(627) | protein_Cre06.g250200.t1.2 → cplx_x(627) | several | - | - | -
enzymeForm_MAT_cplx_x(627) | 1.39829 cplx_x(627) → enzyme_MAT | several | - | - | -
enzymeForm_MAT_rev_cplx_x(627) | 1.39829 cplx_x(627) → enzyme_MAT_rev | several | - | - | -
enzymeForm_MATm_cplx_x(627) | 1.39829 cplx_x(627) → enzyme_MATm | several | - | - | -
enzymeForm_MATm_rev_cplx_x(627) | 1.39829 cplx_x(627) → enzyme_MATm_rev | several | - | - | -
cplxForm_x(629) | protein_Cre12.g560550.t1.1 → cplx_x(629) | several | - | - | -
enzymeForm_METTF_cplx_x(629) | 1.41092 cplx_x(629) → enzyme_METTF | several | - | - | -
enzymeForm_METTF_rev_cplx_x(629) | 1.41092 cplx_x(629) → enzyme_METTF_rev | several | - | - | -
cplxForm_x(628) | protein_Cre09.g392729.t1.1 → cplx_x(628) | several | - | - | -
enzymeForm_METTF_cplx_x(628) | 1.04391 cplx_x(628) → enzyme_METTF | several | - | - | -
enzymeForm_METTF_rev_cplx_x(628) | 1.04391 cplx_x(628) → enzyme_METTF_rev | several | - | - | -
cplxForm_x(631) | protein_Cre12.g487100.t1.2 → cplx_x(631) | several | - | - | -
enzymeForm_METTL_cplx_x(631) | 0.957365 cplx_x(631) → enzyme_METTL | several | - | - | -
enzymeForm_METTL_rev_cplx_x(631) | 0.957365 cplx_x(631) → enzyme_METTL_rev | several | - | - | -
cplxForm_x(630) | protein_Cre02.g087950.t1.2 → cplx_x(630) | several | - | - | -
enzymeForm_METTL_cplx_x(630) | 0.714195 cplx_x(630) → enzyme_METTL | several | - | - | -
enzymeForm_METTL_rev_cplx_x(630) | 0.714195 cplx_x(630) → enzyme_METTL_rev | several | - | - | -
enzymeForm_NanoG1268_chl_cplx_x(630) | 0.714195 cplx_x(630) → enzyme_NanoG1268_chl | several | - | - | -
enzymeForm_NanoG1268_chl_rev_cplx_x(630) | 0.714195 cplx_x(630) → enzyme_NanoG1268_chl_rev | several | - | - | -
cplxForm_x(632) | protein_Cre03.g180750.t1.2 → cplx_x(632) | several | - | - | -
enzymeForm_MS_cplx_x(632) | 0.819849 cplx_x(632) → enzyme_MS | several | - | - | -
enzymeForm_MS_rev_cplx_x(632) | 0.819849 cplx_x(632) → enzyme_MS_rev | several | - | - | -
cplxForm_x(633) | protein_Cre03.g205900.t1.2 → cplx_x(633) | several | - | - | -
enzymeForm_AMCL_cplx_x(633) | 1.39647 cplx_x(633) → enzyme_AMCL | several | - | - | -
enzymeForm_AMCL_rev_cplx_x(633) | 1.39647 cplx_x(633) → enzyme_AMCL_rev | several | - | - | -
cplxForm_x(634) | protein_Cre12.g558450.t1.2 → cplx_x(634) | several | - | - | -
enzymeForm_APAPT_cplx_x(634) | 1.63221 cplx_x(634) → enzyme_APAPT | several | - | - | -
enzymeForm_APAPT_rev_cplx_x(634) | 1.63221 cplx_x(634) → enzyme_APAPT_rev | several | - | - | -
enzymeForm_APAPTm_cplx_x(634) | 1.63221 cplx_x(634) → enzyme_APAPTm | several | - | - | -
enzymeForm_APAPTm_rev_cplx_x(634) | 1.63221 cplx_x(634) → enzyme_APAPTm_rev | several | - | - | -
cplxForm_x(635) | protein_Cre03.g162550.t1.1 → cplx_x(635) | several | - | - | -
enzymeForm_MTAN_cplx_x(635) | 2.14139 cplx_x(635) → enzyme_MTAN | several | - | - | -
enzymeForm_MTAN_rev_cplx_x(635) | 2.14139 cplx_x(635) → enzyme_MTAN_rev | several | - | - | -
cplxForm_x(636) | protein_Cre12.g516550.t1.2 → cplx_x(636) | several | - | - | -
enzymeForm_BDMT_cplx_x(636) | 1.41848 cplx_x(636) → enzyme_BDMT | several | - | - | -
enzymeForm_BDMT_rev_cplx_x(636) | 1.41848 cplx_x(636) → enzyme_BDMT_rev | several | - | - | -
cplxForm_x(641)x(638)x(642)x(640) | protein_Cre08.g368450.t1.2 + protein_Cre09.g387245.t1.1 + protein_Cre12.g523300.t1.2 + protein_Cre14.g614100.t1.2 → cplx_x(641)x(638)x(642)x(640) | several | - | - | -
enzymeForm_DOLASNT_cplx_x(641)x(638)x(642)x(640) | 0.398384 cplx_x(641)x(638)x(642)x(640) → enzyme_DOLASNT | several | - | - | -
enzymeForm_DOLASNT_rev_cplx_x(641)x(638)x(642)x(640) | 0.398384 cplx_x(641)x(638)x(642)x(640) → enzyme_DOLASNT_rev | several | - | - | -
cplxForm_x(641)x(639)x(642)x(640) | protein_Cre08.g368450.t2.1 + protein_Cre09.g387245.t1.1 + protein_Cre12.g523300.t1.2 + protein_Cre14.g614100.t1.2 → cplx_x(641)x(639)x(642)x(640) | several | - | - | -
enzymeForm_DOLASNT_cplx_x(641)x(639)x(642)x(640) | 0.359157 cplx_x(641)x(639)x(642)x(640) → enzyme_DOLASNT | several | - | - | -
enzymeForm_DOLASNT_rev_cplx_x(641)x(639)x(642)x(640) | 0.359157 cplx_x(641)x(639)x(642)x(640) → enzyme_DOLASNT_rev | several | - | - | -
cplxForm_x(643) | protein_Cre06.g295250.t1.1 → cplx_x(643) | several | - | - | -
enzymeForm_DOLDPP_cplx_x(643) | 1.74282 cplx_x(643) → enzyme_DOLDPP | several | - | - | -
enzymeForm_DOLDPP_rev_cplx_x(643) | 1.74282 cplx_x(643) → enzyme_DOLDPP_rev | several | - | - | -
cplxForm_x(644) | protein_Cre16.g690150.t1.2 → cplx_x(644) | several | - | - | -
enzymeForm_DOLPGT1_cplx_x(644) | 1.03651 cplx_x(644) → enzyme_DOLPGT1 | several | - | - | -
enzymeForm_DOLPGT1_rev_cplx_x(644) | 1.03651 cplx_x(644) → enzyme_DOLPGT1_rev | several | - | - | -
cplxForm_x(645) | protein_Cre09.g414250.t1.1 → cplx_x(645) | several | - | - | -
enzymeForm_DOLPGT2_cplx_x(645) | 1.01585 cplx_x(645) → enzyme_DOLPGT2 | several | - | - | -
enzymeForm_DOLPGT2_rev_cplx_x(645) | 1.01585 cplx_x(645) → enzyme_DOLPGT2_rev | several | - | - | -
cplxForm_x(646) | protein_Cre03.g150950.t1.1 → cplx_x(646) | several | - | - | -
enzymeForm_DOLPMT_cplx_x(646) | 1.94282 cplx_x(646) → enzyme_DOLPMT | several | - | - | -
enzymeForm_DOLPMT_rev_cplx_x(646) | 1.94282 cplx_x(646) → enzyme_DOLPMT_rev | several | - | - | -
cplxForm_x(647) | protein_Cre01.g058521.t1.1 → cplx_x(647) | several | - | - | -
enzymeForm_G12MT1_cplx_x(647) | 1.13213 cplx_x(647) → enzyme_G12MT1 | several | - | - | -
enzymeForm_G12MT1_rev_cplx_x(647) | 1.13213 cplx_x(647) → enzyme_G12MT1_rev | several | - | - | -
enzymeForm_G12MT2_cplx_x(647) | 1.13213 cplx_x(647) → enzyme_G12MT2 | several | - | - | -
enzymeForm_G12MT2_rev_cplx_x(647) | 1.13213 cplx_x(647) → enzyme_G12MT2_rev | several | - | - | -
cplxForm_x(648) | protein_Cre02.g095147.t1.1 → cplx_x(648) | several | - | - | -
enzymeForm_G13MT_cplx_x(648) | 1.24373 cplx_x(648) → enzyme_G13MT | several | - | - | -
enzymeForm_G13MT_rev_cplx_x(648) | 1.24373 cplx_x(648) → enzyme_G13MT_rev | several | - | - | -
enzymeForm_G16MT_cplx_x(648) | 1.24373 cplx_x(648) → enzyme_G16MT | several | - | - | -
enzymeForm_G16MT_rev_cplx_x(648) | 1.24373 cplx_x(648) → enzyme_G16MT_rev | several | - | - | -
cplxForm_x(649) | protein_Cre16.g663100.t1.1 → cplx_x(649) | several | - | - | -
enzymeForm_GLCNACPT_cplx_x(649) | 1.35364 cplx_x(649) → enzyme_GLCNACPT | several | - | - | -
enzymeForm_GLCNACPT_rev_cplx_x(649) | 1.35364 cplx_x(649) → enzyme_GLCNACPT_rev | several | - | - | -
cplxForm_x(650) | protein_Cre13.g585850.t1.2 → cplx_x(650) | several | - | - | -
enzymeForm_GLCNACT_cplx_x(650) | 2.59147 cplx_x(650) → enzyme_GLCNACT | several | - | - | -
enzymeForm_GLCNACT_rev_cplx_x(650) | 2.59147 cplx_x(650) → enzyme_GLCNACT_rev | several | - | - | -
cplxForm_x(651) | protein_Cre16.g669950.t1.2 → cplx_x(651) | several | - | - | -
enzymeForm_GLCNACT_cplx_x(651) | 2.11906 cplx_x(651) → enzyme_GLCNACT | several | - | - | -
enzymeForm_GLCNACT_rev_cplx_x(651) | 2.11906 cplx_x(651) → enzyme_GLCNACT_rev | several | - | - | -
cplxForm_x(652) | protein_Cre13.g579734.t1.1 → cplx_x(652) | several | - | - | -
enzymeForm_MG1A_cplx_x(652) | 0.744983 cplx_x(652) → enzyme_MG1A | several | - | - | -
enzymeForm_MG1A_rev_cplx_x(652) | 0.744983 cplx_x(652) → enzyme_MG1A_rev | several | - | - | -
enzymeForm_MG1B_cplx_x(652) | 0.744983 cplx_x(652) → enzyme_MG1B | several | - | - | -
enzymeForm_MG1B_rev_cplx_x(652) | 0.744983 cplx_x(652) → enzyme_MG1B_rev | several | - | - | -
cplxForm_x(653) | protein_Cre03.g190500.t1.2 → cplx_x(653) | several | - | - | -
enzymeForm_MG2A_cplx_x(653) | 0.73328 cplx_x(653) → enzyme_MG2A | several | - | - | -
enzymeForm_MG2A_rev_cplx_x(653) | 0.73328 cplx_x(653) → enzyme_MG2A_rev | several | - | - | -
enzymeForm_MG2B_cplx_x(653) | 0.73328 cplx_x(653) → enzyme_MG2B | several | - | - | -
enzymeForm_MG2B_rev_cplx_x(653) | 0.73328 cplx_x(653) → enzyme_MG2B_rev | several | - | - | -
enzymeForm_MG3A_cplx_x(653) | 0.73328 cplx_x(653) → enzyme_MG3A | several | - | - | -
enzymeForm_MG3A_rev_cplx_x(653) | 0.73328 cplx_x(653) → enzyme_MG3A_rev | several | - | - | -
enzymeForm_MG3B_cplx_x(653) | 0.73328 cplx_x(653) → enzyme_MG3B | several | - | - | -
enzymeForm_MG3B_rev_cplx_x(653) | 0.73328 cplx_x(653) → enzyme_MG3B_rev | several | - | - | -
cplxForm_x(654) | protein_Cre10.g437950.t1.2 → cplx_x(654) | several | - | - | -
enzymeForm_MM2_cplx_x(654) | 0.555855 cplx_x(654) → enzyme_MM2 | several | - | - | -
enzymeForm_MM2_rev_cplx_x(654) | 0.555855 cplx_x(654) → enzyme_MM2_rev | several | - | - | -
cplxForm_x(655) | protein_Cre16.g652850.t1.2 → cplx_x(655) | several | - | - | -
enzymeForm_UDPDOLPT_cplx_x(655) | 1.53963 cplx_x(655) → enzyme_UDPDOLPT | several | - | - | -
enzymeForm_UDPDOLPT_rev_cplx_x(655) | 1.53963 cplx_x(655) → enzyme_UDPDOLPT_rev | several | - | - | -
cplxForm_x(656) | protein_Cre14.g626950.t1.1 → cplx_x(656) | several | - | - | -
enzymeForm_ANNA_cplx_x(656) | 1.38524 cplx_x(656) → enzyme_ANNA | several | - | - | -
enzymeForm_ANNA_rev_cplx_x(656) | 1.38524 cplx_x(656) → enzyme_ANNA_rev | several | - | - | -
enzymeForm_ANNAn_cplx_x(656) | 1.38524 cplx_x(656) → enzyme_ANNAn | several | - | - | -
enzymeForm_ANNAn_rev_cplx_x(656) | 1.38524 cplx_x(656) → enzyme_ANNAn_rev | several | - | - | -
enzymeForm_ANNAT_cplx_x(656) | 1.38524 cplx_x(656) → enzyme_ANNAT | several | - | - | -
enzymeForm_ANNAT_rev_cplx_x(656) | 1.38524 cplx_x(656) → enzyme_ANNAT_rev | several | - | - | -
enzymeForm_ANNATn_cplx_x(656) | 1.38524 cplx_x(656) → enzyme_ANNATn | several | - | - | -
enzymeForm_ANNATn_rev_cplx_x(656) | 1.38524 cplx_x(656) → enzyme_ANNATn_rev | several | - | - | -
cplxForm_x(657) | protein_Cre03.g188800.t1.1 → cplx_x(657) | several | - | - | -
enzymeForm_NAPT_cplx_x(657) | 1.09356 cplx_x(657) → enzyme_NAPT | several | - | - | -
enzymeForm_NAPT_rev_cplx_x(657) | 1.09356 cplx_x(657) → enzyme_NAPT_rev | several | - | - | -
cplxForm_x(658) | protein_Cre01.g054500.t1.2 → cplx_x(658) | several | - | - | -
enzymeForm_NNOR_cplx_x(658) | 0.675493 cplx_x(658) → enzyme_NNOR | several | - | - | -
enzymeForm_NNOR_rev_cplx_x(658) | 0.675493 cplx_x(658) → enzyme_NNOR_rev | several | - | - | -
enzymeForm_NanoG0464_chl_cplx_x(658) | 0.675493 cplx_x(658) → enzyme_NanoG0464_chl | several | - | - | -
enzymeForm_NanoG0464_chl_rev_cplx_x(658) | 0.675493 cplx_x(658) → enzyme_NanoG0464_chl_rev | several | - | - | -
enzymeForm_NanoG1229_chl_cplx_x(658) | 0.675493 cplx_x(658) → enzyme_NanoG1229_chl | several | - | - | -
enzymeForm_NanoG1229_chl_rev_cplx_x(658) | 0.675493 cplx_x(658) → enzyme_NanoG1229_chl_rev | several | - | - | -
cplxForm_x(659) | protein_Cre03.g180450.t1.2 → cplx_x(659) | several | - | - | -
enzymeForm_NRPH_cplx_x(659) | 0.966833 cplx_x(659) → enzyme_NRPH | several | - | - | -
enzymeForm_NRPH_rev_cplx_x(659) | 0.966833 cplx_x(659) → enzyme_NRPH_rev | several | - | - | -
enzymeForm_NARP_cplx_x(659) | 0.966833 cplx_x(659) → enzyme_NARP | several | - | - | -
enzymeForm_NARP_rev_cplx_x(659) | 0.966833 cplx_x(659) → enzyme_NARP_rev | several | - | - | -
cplxForm_x(660) | protein_Cre03.g180550.t1.2 → cplx_x(660) | several | - | - | -
enzymeForm_NRPH_cplx_x(660) | 1.03692 cplx_x(660) → enzyme_NRPH | several | - | - | -
enzymeForm_NRPH_rev_cplx_x(660) | 1.03692 cplx_x(660) → enzyme_NRPH_rev | several | - | - | -
enzymeForm_NARP_cplx_x(660) | 1.03692 cplx_x(660) → enzyme_NARP | several | - | - | -
enzymeForm_NARP_rev_cplx_x(660) | 1.03692 cplx_x(660) → enzyme_NARP_rev | several | - | - | -
cplxForm_x(661) | protein_Cre03.g180600.t1.1 → cplx_x(661) | several | - | - | -
enzymeForm_NRPH_cplx_x(661) | 0.90672 cplx_x(661) → enzyme_NRPH | several | - | - | -
enzymeForm_NRPH_rev_cplx_x(661) | 0.90672 cplx_x(661) → enzyme_NRPH_rev | several | - | - | -
enzymeForm_NARP_cplx_x(661) | 0.90672 cplx_x(661) → enzyme_NARP | several | - | - | -
enzymeForm_NARP_rev_cplx_x(661) | 0.90672 cplx_x(661) → enzyme_NARP_rev | several | - | - | -
cplxForm_x(664) | protein_Cre12.g560600.t1.1 → cplx_x(664) | several | - | - | -
enzymeForm_AN2PT_cplx_x(664) | 0.50394 cplx_x(664) → enzyme_AN2PT | several | - | - | -
enzymeForm_AN2PT_rev_cplx_x(664) | 0.50394 cplx_x(664) → enzyme_AN2PT_rev | several | - | - | -
cplxForm_x(662) | protein_Cre07.g322950.t1.2 → cplx_x(662) | several | - | - | -
enzymeForm_AN2PT_cplx_x(662) | 1.19179 cplx_x(662) → enzyme_AN2PT | several | - | - | -
enzymeForm_AN2PT_rev_cplx_x(662) | 1.19179 cplx_x(662) → enzyme_AN2PT_rev | several | - | - | -
enzymeForm_NanoG1224_chl_cplx_x(662) | 1.19179 cplx_x(662) → enzyme_NanoG1224_chl | several | - | - | -
NanoG1224_chl | ATP C10H12N5O13P3 [H] + NAD+ [H] + 4.2735 enzyme_NanoG1224_chl → H+ [H] + ADP C10H12N5O10P2 [H] + NADP+ [H] + 4.2735 enzyme_NanoG1224_chl_rev | several | - | Cre07.g322950.t1.2 | -
enzymeForm_NanoG1224_chl_rev_cplx_x(662) | 1.19179 cplx_x(662) → enzyme_NanoG1224_chl_rev | several | - | - | -
cplxForm_x(663) | protein_Cre10.g431650.t1.2 → cplx_x(663) | several | - | - | -
enzymeForm_AN2PT_cplx_x(663) | 0.996363 cplx_x(663) → enzyme_AN2PT | several | - | - | -
enzymeForm_AN2PT_rev_cplx_x(663) | 0.996363 cplx_x(663) → enzyme_AN2PT_rev | several | - | - | -
cplxForm_x(665) | protein_Cre10.g435250.t1.1 → cplx_x(665) | several | - | - | -
enzymeForm_DNGAL_cplx_x(665) | 0.814941 cplx_x(665) → enzyme_DNGAL | several | - | - | -
enzymeForm_DNGAL_rev_cplx_x(665) | 0.814941 cplx_x(665) → enzyme_DNGAL_rev | several | - | - | -
enzymeForm_NADS1_cplx_x(665) | 0.814941 cplx_x(665) → enzyme_NADS1 | several | - | - | -
enzymeForm_NADS1_rev_cplx_x(665) | 0.814941 cplx_x(665) → enzyme_NADS1_rev | several | - | - | -
cplxForm_x(673) | protein_Cre16.g658075.t1.1 → cplx_x(673) | several | - | - | -
enzymeForm_DNNH_cplx_x(673) | 2.09682 cplx_x(673) → enzyme_DNNH | several | - | - | -
enzymeForm_DNNH_rev_cplx_x(673) | 2.09682 cplx_x(673) → enzyme_DNNH_rev | several | - | - | -
enzymeForm_ARDP_cplx_x(673) | 2.09682 cplx_x(673) → enzyme_ARDP | several | - | - | -
enzymeForm_ARDP_rev_cplx_x(673) | 2.09682 cplx_x(673) → enzyme_ARDP_rev | several | - | - | -
enzymeForm_NanoG0009_chl_cplx_x(673) | 2.09682 cplx_x(673) → enzyme_NanoG0009_chl | several | - | - | -
enzymeForm_NanoG0009_chl_rev_cplx_x(673) | 2.09682 cplx_x(673) → enzyme_NanoG0009_chl_rev | several | - | - | -
cplxForm_x(667) | protein_Cre03.g189450.t1.2 → cplx_x(667) | several | - | - | -
enzymeForm_DNNH_cplx_x(667) | 2.44421 cplx_x(667) → enzyme_DNNH | several | - | - | -
enzymeForm_DNNH_rev_cplx_x(667) | 2.44421 cplx_x(667) → enzyme_DNNH_rev | several | - | - | -
enzymeForm_ARDP_cplx_x(667) | 2.44421 cplx_x(667) → enzyme_ARDP | several | - | - | -
enzymeForm_ARDP_rev_cplx_x(667) | 2.44421 cplx_x(667) → enzyme_ARDP_rev | several | - | - | -
cplxForm_x(668) | protein_Cre03.g189500.t1.2 → cplx_x(668) | several | - | - | -
enzymeForm_DNNH_cplx_x(668) | 2.22035 cplx_x(668) → enzyme_DNNH | several | - | - | -
enzymeForm_DNNH_rev_cplx_x(668) | 2.22035 cplx_x(668) → enzyme_DNNH_rev | several | - | - | -
enzymeForm_ARDP_cplx_x(668) | 2.22035 cplx_x(668) → enzyme_ARDP | several | - | - | -
enzymeForm_ARDP_rev_cplx_x(668) | 2.22035 cplx_x(668) → enzyme_ARDP_rev | several | - | - | -
cplxForm_x(670) | protein_Cre08.g367800.t1.2 → cplx_x(670) | several | - | - | -
enzymeForm_DNNH_cplx_x(670) | 1.67072 cplx_x(670) → enzyme_DNNH | several | - | - | -
enzymeForm_DNNH_rev_cplx_x(670) | 1.67072 cplx_x(670) → enzyme_DNNH_rev | several | - | - | -
enzymeForm_ARDP_cplx_x(670) | 1.67072 cplx_x(670) → enzyme_ARDP | several | - | - | -
enzymeForm_ARDP_rev_cplx_x(670) | 1.67072 cplx_x(670) → enzyme_ARDP_rev | several | - | - | -
cplxForm_x(669) | protein_Cre06.g285200.t1.1 → cplx_x(669) | several | - | - | -
enzymeForm_DNNH_cplx_x(669) | 1.81135 cplx_x(669) → enzyme_DNNH | several | - | - | -
enzymeForm_DNNH_rev_cplx_x(669) | 1.81135 cplx_x(669) → enzyme_DNNH_rev | several | - | - | -
enzymeForm_ARDP_cplx_x(669) | 1.81135 cplx_x(669) → enzyme_ARDP | several | - | - | -
enzymeForm_ARDP_rev_cplx_x(669) | 1.81135 cplx_x(669) → enzyme_ARDP_rev | several | - | - | -
cplxForm_x(671) | protein_Cre08.g373550.t1.2 → cplx_x(671) | several | - | - | -
enzymeForm_DNNH_cplx_x(671) | 0.748732 cplx_x(671) → enzyme_DNNH | several | - | - | -
enzymeForm_DNNH_rev_cplx_x(671) | 0.748732 cplx_x(671) → enzyme_DNNH_rev | several | - | - | -
enzymeForm_ARDP_cplx_x(671) | 0.748732 cplx_x(671) → enzyme_ARDP | several | - | - | -
enzymeForm_ARDP_rev_cplx_x(671) | 0.748732 cplx_x(671) → enzyme_ARDP_rev | several | - | - | -
cplxForm_x(666) | protein_Cre02.g106500.t1.2 → cplx_x(666) | several | - | - | -
enzymeForm_DNNH_cplx_x(666) | 1.94057 cplx_x(666) → enzyme_DNNH | several | - | - | -
enzymeForm_DNNH_rev_cplx_x(666) | 1.94057 cplx_x(666) → enzyme_DNNH_rev | several | - | - | -
enzymeForm_ARDP_cplx_x(666) | 1.94057 cplx_x(666) → enzyme_ARDP | several | - | - | -
enzymeForm_ARDP_rev_cplx_x(666) | 1.94057 cplx_x(666) → enzyme_ARDP_rev | several | - | - | -
cplxForm_x(672) | protein_Cre09.g396900.t1.2 → cplx_x(672) | several | - | - | -
enzymeForm_DNNH_cplx_x(672) | 1.26546 cplx_x(672) → enzyme_DNNH | several | - | - | -
enzymeForm_DNNH_rev_cplx_x(672) | 1.26546 cplx_x(672) → enzyme_DNNH_rev | several | - | - | -
enzymeForm_ARDP_cplx_x(672) | 1.26546 cplx_x(672) → enzyme_ARDP | several | - | - | -
enzymeForm_ARDP_rev_cplx_x(672) | 1.26546 cplx_x(672) → enzyme_ARDP_rev | several | - | - | -
cplxForm_x(675) | protein_Cre10.g448500.t1.1 → cplx_x(675) | several | - | - | -
enzymeForm_NAAH_cplx_x(675) | 1.19334 cplx_x(675) → enzyme_NAAH | several | - | - | -
enzymeForm_NAAH_rev_cplx_x(675) | 1.19334 cplx_x(675) → enzyme_NAAH_rev | several | - | - | -
cplxForm_x(674) | protein_Cre02.g081350.t1.1 → cplx_x(674) | several | - | - | -
enzymeForm_NAAH_cplx_x(674) | 0.757273 cplx_x(674) → enzyme_NAAH | several | - | - | -
enzymeForm_NAAH_rev_cplx_x(674) | 0.757273 cplx_x(674) → enzyme_NAAH_rev | several | - | - | -
cplxForm_x(676) | protein_Cre06.g251450.t1.1 → cplx_x(676) | several | - | - | -
enzymeForm_QULNS_cplx_x(676) | 0.89865 cplx_x(676) → enzyme_QULNS | several | - | - | -
enzymeForm_QULNS_rev_cplx_x(676) | 0.89865 cplx_x(676) → enzyme_QULNS_rev | several | - | - | -
cplxForm_x(677) | protein_Cre02.g141200.t1.2 → cplx_x(677) | several | - | - | -
enzymeForm_NNDPR_cplx_x(677) | 1.67254 cplx_x(677) → enzyme_NNDPR | several | - | - | -
enzymeForm_NNDPR_rev_cplx_x(677) | 1.67254 cplx_x(677) → enzyme_NNDPR_rev | several | - | - | -
cplxForm_x(678) | protein_Cre02.g103350.t1.1 → cplx_x(678) | several | - | - | -
enzymeForm_AMID_cplx_x(678) | 0.909225 cplx_x(678) → enzyme_AMID | several | - | - | -
enzymeForm_AMID_rev_cplx_x(678) | 0.909225 cplx_x(678) → enzyme_AMID_rev | several | - | - | -
enzymeForm_NanoG0055_chl_cplx_x(678) | 0.909225 cplx_x(678) → enzyme_NanoG0055_chl | several | - | - | -
NanoG0055_chl | H2O [H] + gba [H] + 4.2735 enzyme_NanoG0055_chl → H+ [H] + Ammonia [H] + 4gb [H] + 4.2735 enzyme_NanoG0055_chl_rev | several | - | Cre02.g103350.t1.1 | -
enzymeForm_NanoG0055_chl_rev_cplx_x(678) | 0.909225 cplx_x(678) → enzyme_NanoG0055_chl_rev | several | - | - | -
enzymeForm_NanoG0226_chl_cplx_x(678) | 0.909225 cplx_x(678) → enzyme_NanoG0226_chl | several | - | - | -
NanoG0226_chl | H2O [H] + ind3aa [H] + 4.2735 enzyme_NanoG0226_chl → H+ [H] + Ammonia [H] + ind3a [H] + 4.2735 enzyme_NanoG0226_chl_rev | several | - | Cre02.g103350.t1.1 | -
enzymeForm_NanoG0226_chl_rev_cplx_x(678) | 0.909225 cplx_x(678) → enzyme_NanoG0226_chl_rev | several | - | - | -
enzymeForm_NanoG1211_chl_cplx_x(678) | 0.909225 cplx_x(678) → enzyme_NanoG1211_chl | several | - | - | -
NanoG1211_chl | H2O [H] + ncam [H] + 4.2735 enzyme_NanoG1211_chl ⇌ H+ [H] + Ammonia [H] + nac [H] + 4.2735 enzyme_NanoG1211_chl_rev | several | - | Cre02.g103350.t1.1 | -
enzymeForm_NanoG1211_chl_rev_cplx_x(678) | 0.909225 cplx_x(678) → enzyme_NanoG1211_chl_rev | several | - | - | -
cplxForm_x(679) | protein_Cre11.g467630.t1.1 → cplx_x(679) | several | - | - | -
enzymeForm_AMID_cplx_x(679) | 1.02472 cplx_x(679) → enzyme_AMID | several | - | - | -
enzymeForm_AMID_rev_cplx_x(679) | 1.02472 cplx_x(679) → enzyme_AMID_rev | several | - | - | -
cplxForm_x(680) | protein_Cre11.g467630.t2.1 → cplx_x(680) | several | - | - | -
enzymeForm_AMID_cplx_x(680) | 1.02472 cplx_x(680) → enzyme_AMID | several | - | - | -
enzymeForm_AMID_rev_cplx_x(680) | 1.02472 cplx_x(680) → enzyme_AMID_rev | several | - | - | -
cplxForm_x(681) | protein_Cre11.g467630.t3.1 → cplx_x(681) | several | - | - | -
enzymeForm_AMID_cplx_x(681) | 1.23777 cplx_x(681) → enzyme_AMID | several | - | - | -
enzymeForm_AMID_rev_cplx_x(681) | 1.23777 cplx_x(681) → enzyme_AMID_rev | several | - | - | -
cplxForm_x(684)x(685) | protein_Cre10.g459000.t1.1 + protein_Cre12.g552850.t1.1 → cplx_x(684)x(685) | several | - | - | -
enzymeForm_GLYS_cplx_x(684)x(685) | 0.788274 cplx_x(684)x(685) → enzyme_GLYS | several | - | - | -
enzymeForm_GLYS_rev_cplx_x(684)x(685) | 0.788274 cplx_x(684)x(685) → enzyme_GLYS_rev | several | - | - | -
enzymeForm_MTAM_nh4_cplx_x(684)x(685) | 0.788274 cplx_x(684)x(685) → enzyme_MTAM_nh4 | several | - | - | -
enzymeForm_MTAM_nh4_rev_cplx_x(684)x(685) | 0.788274 cplx_x(684)x(685) → enzyme_MTAM_nh4_rev | several | - | - | -
enzymeForm_MTAM_cplx_x(684)x(685) | 0.788274 cplx_x(684)x(685) → enzyme_MTAM | several | - | - | -
enzymeForm_MTAM_rev_cplx_x(684)x(685) | 0.788274 cplx_x(684)x(685) → enzyme_MTAM_rev | several | - | - | -
cplxForm_x(684)x(683) | protein_Cre03.g193750.t1.1 + protein_Cre10.g459000.t1.1 → cplx_x(684)x(683) | several | - | - | -
enzymeForm_GLYS_cplx_x(684)x(683) | 0.856407 cplx_x(684)x(683) → enzyme_GLYS | several | - | - | -
enzymeForm_GLYS_rev_cplx_x(684)x(683) | 0.856407 cplx_x(684)x(683) → enzyme_GLYS_rev | several | - | - | -
enzymeForm_MTAM_nh4_cplx_x(684)x(683) | 0.856407 cplx_x(684)x(683) → enzyme_MTAM_nh4 | several | - | - | -
enzymeForm_MTAM_nh4_rev_cplx_x(684)x(683) | 0.856407 cplx_x(684)x(683) → enzyme_MTAM_nh4_rev | several | - | - | -
enzymeForm_MTAM_cplx_x(684)x(683) | 0.856407 cplx_x(684)x(683) → enzyme_MTAM | several | - | - | -
enzymeForm_MTAM_rev_cplx_x(684)x(683) | 0.856407 cplx_x(684)x(683) → enzyme_MTAM_rev | several | - | - | -
cplxForm_x(686) | protein_Cre09.g410950.t1.2 → cplx_x(686) | several | - | - | -
enzymeForm_NITR_cplx_x(686) | 0.749699 cplx_x(686) → enzyme_NITR | several | - | - | -
enzymeForm_NITR_rev_cplx_x(686) | 0.749699 cplx_x(686) → enzyme_NITR_rev | several | - | - | -
cplxForm_x(689) | protein_Cre01.g000350.t1.1 → cplx_x(689) | several | - | - | -
enzymeForm_NODOx_cplx_x(689) | 1.35975 cplx_x(689) → enzyme_NODOx | several | - | - | -
enzymeForm_NODOx_rev_cplx_x(689) | 1.35975 cplx_x(689) → enzyme_NODOx_rev | several | - | - | -
enzymeForm_NODOy_cplx_x(689) | 1.35975 cplx_x(689) → enzyme_NODOy | several | - | - | -
enzymeForm_NODOy_rev_cplx_x(689) | 1.35975 cplx_x(689) → enzyme_NODOy_rev | several | - | - | -
cplxForm_x(690) | protein_Cre08.g360050.t1.1 → cplx_x(690) | several | - | - | -
enzymeForm_URCBm_cplx_x(690) | 0.589487 cplx_x(690) → enzyme_URCBm | several | - | - | -
enzymeForm_URCBm_rev_cplx_x(690) | 0.589487 cplx_x(690) → enzyme_URCBm_rev | several | - | - | -
enzymeForm_URCB_cplx_x(690) | 0.589487 cplx_x(690) → enzyme_URCB | several | - | - | -
enzymeForm_URCB_rev_cplx_x(690) | 0.589487 cplx_x(690) → enzyme_URCB_rev | several | - | - | -
cplxForm_x(691) | protein_Cre08.g360050.t2.1 → cplx_x(691) | several | - | - | -
enzymeForm_URCBm_cplx_x(691) | 1.02472 cplx_x(691) → enzyme_URCBm | several | - | - | -
enzymeForm_URCBm_rev_cplx_x(691) | 1.02472 cplx_x(691) → enzyme_URCBm_rev | several | - | - | -
enzymeForm_URCB_cplx_x(691) | 1.02472 cplx_x(691) → enzyme_URCB | several | - | - | -
enzymeForm_URCB_rev_cplx_x(691) | 1.02472 cplx_x(691) → enzyme_URCB_rev | several | - | - | -
cplxForm_x(332) | protein_Cre16.g666334.t1.1 → cplx_x(332) | several | - | - | -
enzymeForm_A2GALT1_cplx_x(332) | 1.02472 cplx_x(332) → enzyme_A2GALT1 | several | - | - | -
enzymeForm_A2GALT1_rev_cplx_x(332) | 1.02472 cplx_x(332) → enzyme_A2GALT1_rev | several | - | - | -
enzymeForm_A2GALT2_cplx_x(332) | 1.02472 cplx_x(332) → enzyme_A2GALT2 | several | - | - | -
enzymeForm_A2GALT2_rev_cplx_x(332) | 1.02472 cplx_x(332) → enzyme_A2GALT2_rev | several | - | - | -
enzymeForm_A2GALT3_cplx_x(332) | 1.02472 cplx_x(332) → enzyme_A2GALT3 | several | - | - | -
enzymeForm_A2GALT3_rev_cplx_x(332) | 1.02472 cplx_x(332) → enzyme_A2GALT3_rev | several | - | - | -
enzymeForm_A2GALT4_cplx_x(332) | 1.02472 cplx_x(332) → enzyme_A2GALT4 | several | - | - | -
enzymeForm_A2GALT4_rev_cplx_x(332) | 1.02472 cplx_x(332) → enzyme_A2GALT4_rev | several | - | - | -
enzymeForm_A2GALT5_cplx_x(332) | 1.02472 cplx_x(332) → enzyme_A2GALT5 | several | - | - | -
enzymeForm_A2GALT5_rev_cplx_x(332) | 1.02472 cplx_x(332) → enzyme_A2GALT5_rev | several | - | - | -
enzymeForm_A2GALT6_cplx_x(332) | 1.02472 cplx_x(332) → enzyme_A2GALT6 | several | - | - | -
enzymeForm_A2GALT6_rev_cplx_x(332) | 1.02472 cplx_x(332) → enzyme_A2GALT6_rev | several | - | - | -